succinate to cytochrome c oxidase via plastocyanin in Blautia producta
Subsystem of YL58 (AGStecher/OMM12-Resource), a genome-scale metabolic model of Blautia producta. It holds 6 reactions and 1 gene.

1. fumarate reductase, EC 1.3.5.1
   Fumarate + Menaquinol 8 → Succinate + Menaquinone 8  (cytosol)
   Genes: QQQ94832_1

2. fumarate reductase complex (i.e. FRD, involved in anaerobic respiration, repressed in aerobic respiration), EC 1.3.5.1
   Succinate + Ubiquinone-8 → Fumarate + Ubiquinol-8  (cytosol)

3. fumarate reductase, EC 1.3.5.1
   Fumarate + 2-Demethylmenaquinol 8 → Succinate + 2-Demethylmenaquinone 8  (cytosol)
   Genes: QQQ94832_1

4. Succinic dehydrogenase, EC 1.3.5.1
   Succinate + Ubiquinone-6 → Fumarate + Ubiquinol-6  (cytosol)

5. succinate dehydrogenase (menaquinol 7:0 proton), EC 1.3.5.1
   Fumarate [cytosol] + mql7 [extracellular space] ⇌ Succinate [cytosol] + Menaquinone 7 [extracellular space]
   Genes: QQQ94832_1

6. succinate dehydrogenase (methylmenaquinol 7: 0proton), EC 1.3.5.1
   Fumarate [cytosol] + methymenaquinol 7 [extracellular space] → Succinate [cytosol] + methylmenaquinone 7 [extracellular space]
   Genes: QQQ94832_1